BovataMiyake (maureencarey/paradigm): Inorganic Ion Transport and Metabolism
Organism: an organism or community that the file does not name
4 reactions and 3 genes.
The model file names no subsystems; reactions are grouped by the subsystem or pathway that their identifiers have in BiGG, VMH, KEGG or MetaCyc, so a group may be only a fragment of its pathway.

1. Ferrichrome transport via ABC system (periplasm) (FECRMabcppc), EC 3.6.3.34
   ATP [cytoplasm] + Ferrichrome [extracellular] + H2O [cytoplasm] -> ADP [cytoplasm] + Ferrichrome [cytoplasm] + H+ [cytoplasm] + Phosphate [cytoplasm]
   Genes: BOVATA_020880-t37_1-p1
   MetaNetX MNXR99535

2. Ferroxamine transport via ABC system (periplasm) (FEOXAMabcppc)
   ATP [cytoplasm] + Generic ferrioxamine-Fe-III [extracellular] + H2O [cytoplasm] -> ADP [cytoplasm] + Generic ferrioxamine-Fe-III [cytoplasm] + H+ [cytoplasm] + Phosphate [cytoplasm]
   Genes: BOVATA_020880-t37_1-p1
   MetaNetX MNXR99556

3. Copper (Cu +1) ABC transporter (periplasm) (CU1abcppc), EC 3.6.3.54
   ATP [cytoplasm] + Cu+ [cytoplasm] + H2O [cytoplasm] -> ADP [cytoplasm] + Cu+ [extracellular] + H+ [cytoplasm] + Phosphate [cytoplasm]
   Genes: BOVATA_013940-t37_1-p1 or BOVATA_026530-t37_1-p1
   Rhea 25795, 25792; MetaNetX MNXR96949

4. Ferric-dicitrate transport via ABC system (periplasm) (FE3HOXabcppc)
   ATP [cytoplasm] + Fe(III)hydroxamate [extracellular] + H2O [cytoplasm] -> ADP [cytoplasm] + Fe(III)hydroxamate [cytoplasm] + H+ [cytoplasm] + Phosphate [cytoplasm]
   Genes: BOVATA_020880-t37_1-p1
   MetaNetX MNXR99519